Cardiolipin Biosynthesis CL(22:5(4Z,7Z,10Z,13Z,16Z)/18:4(6Z,9Z,12Z,15Z)/20:2(11Z,14Z)/16:0) (SMP0708496)

Organism: Rattus norvegicus
Category: Metabolite Pathway / Metabolic

Description
Cardiolipin (CL) is an important component of the inner mitochondrial membrane where it constitutes about 20% of the total lipid composition. It is essential for the optimal function of numerous enzymes that are involved in mitochondrial energy metabolism (Wikipedia). Cardiolipin biosynthesis occurs mainly in the mitochondria, but there also exists an alternative synthesis route for CDP-diacylglycerol that takes place in the endoplasmic reticulum. This second route may supplement this pathway. All membrane-localized enzymes are coloured dark green in the image. First, dihydroxyacetone phosphate (or glycerone phosphate) from glycolysis is used by the cytosolic enzyme glycerol-3-phosphate dehydrogenase [NAD(+)] to synthesize sn-glycerol 3-phosphate. Second, the mitochondrial outer membrane enzyme glycerol-3-phosphate acyltransferase esterifies an acyl-group to the sn-1 position of sn-glycerol 3-phosphate to form 1-acyl-sn-glycerol 3-phosphate (lysophosphatidic acid or LPA). Third, the enzyme 1-acyl-sn-glycerol-3-phosphate acyltransferase converts LPA into phosphatidic acid (PA or 1,2-diacyl-sn-glycerol 3-phosphate) by esterifying an acyl-group to the sn-2 position of the glycerol backbone. PA is then transferred to the inner mitochondrial membrane to continue cardiolipin synthesis. Fourth, magnesium-dependent phosphatidate cytidylyltransferase catalyzes the conversion of PA into CDP-diacylglycerol. Fifth, CDP-diacylglycerol--glycerol-3-phosphate 3-phosphatidyltransferase synthesizes phosphatidylglycerophosphate (PGP). Sixth, phosphatidylglycerophosphatase and protein-tyrosine phosphatase dephosphorylates PGP to form phosphatidylglycerol (PG). Last, cardiolipin synthase catalyzes the synthesis of cardiolipin by transferring a phosphatidyl group from a second CDP-diacylglycerol to PG. It requires a divalent metal cation cofactor.

References
PMID 15057822, PMID 22673903, PMID 15489334, PMID 15632090